Toluene degradation in Paramagnetospirillum magneticum
Subsystem of Magnetospirillum_magneticum_AMB (FreilichLab/Supplementary_methanogenesis), a genome-scale metabolic model of Paramagnetospirillum magneticum. It holds 10 reactions and 3 genes.
The model file names no subsystems; reactions are grouped by the subsystem or pathway that their identifiers have in BiGG, VMH, KEGG or MetaCyc, so a group may be only a fragment of its pathway.

1. 4-Hydroxybenzaldehyde:NADP+ oxidoreductase (rxn00958_c0), EC 1.2.1.7
   p-Hydroxybenzaldehyde + NADP + H2O -> NADPH + 2 H+ + 4-Hydroxybenzoate  (cytosol_0)

2. toluene,NADH:oxygen oxidoreductase (1,2-hydroxylating) (rxn02539), EC 1.14.12.11
   NADH + H+ + O2 + Toluol -> Toluene-cis-dihydrodiol + NAD  (cytosol_0)

3. Toluene-cis-1,2-dihydrodiol:NAD+ oxidoreductase (rxn02860), EC 1.3.1.19
   Toluene-cis-dihydrodiol + NAD -> NADH + H+ + 3-Methylcatechol  (cytosol_0)

4. Benzylsuccinate fumarate-lyase (rxn03877), EC 4.1.99.11
   Fumarate + Toluol -> Benzylsuccinate  (cytosol_0)

5. rxn03868, EC 2.8.3.15
   Benzylsuccinate + Succinyl-CoA -> Succinate + Benzylsuccinyl-CoA  (cytosol_0)

6. (R)-benzylsuccinyl-CoA:electron transfer flavoprotein oxidoreductase (rxn06940), EC 1.3.8.3, 1.3.99.21
   2 Electron-transferring flavoprotein + Benzylsuccinyl-CoA -> 2 Reduced electron-transferring flavoprotein + 2 H+ + E-Phenylitaconyl-CoA  (cytosol_0)

7. rxn03878, EC 4.2.1.-
   E-Phenylitaconyl-CoA + H2O -> (Hydroxymethylphenyl)succinyl-CoA  (cytosol_0)

8. (3S)-3-Hydroxyacyl-CoA:NAD+ oxidoreductase (rxn03860_c0), EC 1.1.1.35
   (Hydroxymethylphenyl)succinyl-CoA + NAD -> NADH + H+ + Benzoylsuccinyl-CoA  (cytosol_0)
   Genes: fig_6666666_883286_peg_2747 or fig_6666666_883286_peg_3153 or fig_6666666_883286_peg_3796

9. rxn03867, EC 2.3.1.-, 2.3.1.M17
   CoA + Benzoylsuccinyl-CoA -> Benzoyl-CoA + Succinyl-CoA  (cytosol_0)

10. Toluene NADPH oxogen oxidoreductase 3 hydroxylating (rxn02541_c0), EC 1.14.13.-
   NADPH + H+ + O2 + Toluol -> m-Cresol + NADP + H2O  (cytosol_0)